RA7 (SystemsBioinformatics/pub-data): sucrose degradation II (sucrose synthase)
Organism: Pseudomonas putida KT2440
3 reactions and 5 genes.

reaction | equation | compartment | EC | gene rule | PMID
PHOSPHOGLUCMUT-RXN: alpha-phosphoglucomutase | alpha-D-glucopyranose 1-phosphate ⇌ D-glucose-6-phosphate | system | 5.4.2.2 | PP_3578 or PP_5288 | -
PGLUCISOM-RXN: phosphoglucose isomerase;glucose-6-phosphate isomerase;Glucose-6-phosphate isomerase;glucose 6-phosphate isomerase;phosphohexose isomerase | D-glucose-6-phosphate ⇌ beta-D-fructofuranose 6-phosphate | system | 5.3.1.9 | PP_1808 or PP_4701 | -
GLUC1PURIDYLTRANS-RXN: UDP-glucose pyrophosphorylase;UTP-glucose-1-phosphate uridylyltransferase;UTP:glucose-1-phosphate uridylyltransferase;UDP-galactose/glucose pyrophosphorylase;UDP-D-glucose pyrophosphorylase;UTP--glucose-1-phosphate uridylyltransferase;UTPmdashglucose-1-phosphate uridylyltransferase | alpha-D-glucopyranose 1-phosphate + H+ + UTP ⇌ UDP-alpha-D-glucose + diphosphate | system | 2.7.7.64, 2.7.7.9 | PP_3821 | 16829585